Pathway: Microbial metabolism in diverse environments - Colobus angolensis palliatus (Angola colobus) (part 1 of 2)
KEGG pathway cang01120
Organism: Colobus angolensis palliatus (Angola colobus) (Eukaryotes > Animals > Mammals > Primates)
The steps and any description are KEGG's general ones. This genome's genes are matched to them by orthology.
Class: Pathway map

Pentose phosphate pathway (Pentose phosphate cycle) (module M00004, complete in this genome):
1) beta-D-Glucose 6-phosphate <=> D-Glucono-1,5-lactone 6-phosphate. beta-D-Glucose 6-phosphate + NADP+ <=> D-Glucono-1,5-lactone 6-phosphate + NADPH + H+ (R02736, EC 1.1.1.363, 1.1.1.49). Catalysed by glucose-6-phosphate 1-dehydrogenase: G6PD (105521604). Alternatively: beta-D-Glucose 6-phosphate + NAD+ <=> D-Glucono-1,5-lactone 6-phosphate + NADH + H+ (R10907, EC 1.1.1.363). Catalysed by glucose-6-phosphate 1-dehydrogenase: G6PD.
2) D-Glucono-1,5-lactone 6-phosphate <=> 6-Phospho-D-gluconate. D-Glucono-1,5-lactone 6-phosphate + H2O <=> 6-Phospho-D-gluconate (R02035, EC 3.1.1.31). Catalysed by 6-phosphogluconolactonase: PGLS (105500400).
3) 6-Phospho-D-gluconate <=> D-Ribulose 5-phosphate. 6-Phospho-D-gluconate + NADP+ <=> D-Ribulose 5-phosphate + CO2 + NADPH + H+ (R01528, EC 1.1.1.44). Catalysed by 6-phosphogluconate dehydrogenase: PGD (105507340), 105516974. Alternatively: 6-Phospho-D-gluconate + NAD+ <=> D-Ribulose 5-phosphate + CO2 + NADH + H+ (R10221, EC 1.1.1.343). Catalysed by 6-phosphogluconate dehydrogenase: PGD, 105516974.
4) D-Ribulose 5-phosphate <=> D-Xylulose 5-phosphate (R01529, EC 5.1.3.1). Catalysed by ribulose-phosphate 3-epimerase: RPE (105504770).
5) From the product of step 3: D-Ribulose 5-phosphate <=> D-Ribose 5-phosphate. D-Ribose 5-phosphate <=> D-Ribulose 5-phosphate (R01056, EC 5.3.1.6). Catalysed by ribose 5-phosphate isomerase A: 105501663, RPIA (105519682).
6) D-Ribose 5-phosphate + D-Xylulose 5-phosphate <=> Sedoheptulose 7-phosphate + D-Glyceraldehyde 3-phosphate. Sedoheptulose 7-phosphate + D-Glyceraldehyde 3-phosphate <=> D-Ribose 5-phosphate + D-Xylulose 5-phosphate (R01641, EC 2.2.1.1). Catalysed by transketolase: TKT (105515445), TKTL1 (105521637), TKTL2 (105524423).
7) Sedoheptulose 7-phosphate + D-Glyceraldehyde 3-phosphate <=> D-Erythrose 4-phosphate + D-Fructose 6-phosphate (R08575, EC 2.2.1.2). Catalysed by transaldolase: TALDO1 (105503200).
8) D-Erythrose 4-phosphate + D-Xylulose 5-phosphate <=> D-Fructose 6-phosphate + D-Glyceraldehyde 3-phosphate. D-Fructose 6-phosphate + D-Glyceraldehyde 3-phosphate <=> D-Erythrose 4-phosphate + D-Xylulose 5-phosphate (R01067, EC 2.2.1.1). Catalysed by transketolase: TKT, TKTL1, TKTL2.
9) D-Fructose 6-phosphate <=> alpha-D-Glucose 6-phosphate. alpha-D-Glucose 6-phosphate <=> D-Fructose 6-phosphate (R13199, EC 5.3.1.9). Catalysed by glucose-6-phosphate isomerase: 105502640, GPI (105515666).
10) alpha-D-Glucose 6-phosphate <=> beta-D-Glucose 6-phosphate (R02739, EC 5.3.1.9). Catalysed by glucose-6-phosphate isomerase: 105502640, GPI.

Reductive pentose phosphate cycle (Calvin cycle) (module M00165, partly present):
1) CO2 + D-Ribulose 1,5-bisphosphate <=> 3-Phospho-D-glycerate. Reaction R00024. No gene is listed for this step.
2) 3-Phospho-D-glycerate <=> 3-Phospho-D-glyceroyl phosphate. ATP + 3-Phospho-D-glycerate <=> ADP + 3-Phospho-D-glyceroyl phosphate (R01512, EC 2.7.2.3). Catalysed by phosphoglycerate kinase: PGK1 (105515621), 105524376, PGK2 (105524842).
3) 3-Phospho-D-glyceroyl phosphate <=> D-Glyceraldehyde 3-phosphate. D-Glyceraldehyde 3-phosphate + Orthophosphate + NAD+ <=> 3-Phospho-D-glyceroyl phosphate + NADH + H+ (R01061, EC 1.2.1.12). Catalysed by glyceraldehyde 3-phosphate dehydrogenase (phosphorylating): 105506854, GAPDH (105518746), 105521917.
4) D-Glyceraldehyde 3-phosphate <=> Glycerone phosphate (R01015, EC 5.3.1.1). Catalysed by triosephosphate isomerase (TIM): 105510011, TPI1 (105519042), 105521814.
5) D-Glyceraldehyde 3-phosphate + Glycerone phosphate <=> D-Fructose 1,6-bisphosphate. D-Fructose 1,6-bisphosphate <=> Glycerone phosphate + D-Glyceraldehyde 3-phosphate (R01068, EC 4.1.2.13). Catalysed by fructose-bisphosphate aldolase, class I: ALDOA (105505637), ALDOC (105510832), 105516111, ALDOB (105518147).
6) D-Fructose 1,6-bisphosphate <=> D-Fructose 6-phosphate. D-Fructose 1,6-bisphosphate + H2O <=> D-Fructose 6-phosphate + Orthophosphate (R00762, EC 3.1.3.11). Catalysed by fructose-1,6-bisphosphatase I: FBP2 (105501524), FBP1 (105501555).
7) D-Fructose 6-phosphate + D-Glyceraldehyde 3-phosphate <=> D-Erythrose 4-phosphate + D-Xylulose 5-phosphate. Reaction R01067 (TKT, TKTL1, TKTL2), as in step 8 of module M00004.
8) D-Erythrose 4-phosphate + Glycerone phosphate <=> Sedoheptulose 1,7-bisphosphate. Sedoheptulose 1,7-bisphosphate <=> Glycerone phosphate + D-Erythrose 4-phosphate (R01829, EC 4.1.2.13). Catalysed by fructose-bisphosphate aldolase, class I: ALDOA, ALDOC, 105516111, ALDOB.
9) From the product of step 7: D-Erythrose 4-phosphate + D-Fructose 6-phosphate <=> Sedoheptulose 7-phosphate + D-Glyceraldehyde 3-phosphate. Reaction R08575 (TALDO1), as in step 7 of module M00004.
10) From the product of step 8: Sedoheptulose 1,7-bisphosphate <=> Sedoheptulose 7-phosphate. Reaction R01845. No gene is listed for this step.
11) Sedoheptulose 7-phosphate + D-Glyceraldehyde 3-phosphate <=> D-Ribose 5-phosphate + D-Xylulose 5-phosphate. Reaction R01641 (TKT, TKTL1, TKTL2), as in step 6 of module M00004.
12) D-Ribose 5-phosphate <=> D-Ribulose 5-phosphate. Reaction R01056 (105501663, RPIA), as in step 5 of module M00004.
13) From the product of step 11: D-Xylulose 5-phosphate <=> D-Ribulose 5-phosphate. Reaction R01529 (RPE), as in step 4 of module M00004.
14) D-Ribulose 5-phosphate <=> D-Ribulose 1,5-bisphosphate. Reaction R01523. No gene is listed for this step.

Further reactions:
* Acetyl-CoA <=> Malonyl-CoA. ATP + Acetyl-CoA + HCO3- <=> ADP + Orthophosphate + Malonyl-CoA (R00742, EC 6.4.1.2). Catalysed by acetyl-CoA carboxylase / biotin carboxylase 2: ACACB (105508229); acetyl-CoA carboxylase / biotin carboxylase 1: ACACA (105520050).
* 3-Hydroxypropionyl-CoA <=> Propenoyl-CoA. 3-Hydroxypropionyl-CoA <=> Propenoyl-CoA + H2O (R03045, EC 4.2.1.17). Catalysed by enoyl-CoA hydratase: ECHS1 (105511805); enoyl-CoA hydratase / 3-hydroxyacyl-CoA dehydrogenase / 3,2-trans-enoyl-CoA isomerase: EHHADH (105514476); enoyl-CoA hydratase / long-chain 3-hydroxyacyl-CoA dehydrogenase: HADHA (105517670).
* Propanoyl-CoA <=> (S)-Methylmalonyl-CoA. ATP + Propanoyl-CoA + HCO3- <=> ADP + Orthophosphate + (S)-Methylmalonyl-CoA (R01859, EC 6.4.1.3). Catalysed by propionyl-CoA carboxylase alpha subunit: PCCA (105505869); propionyl-CoA carboxylase beta subunit: PCCB (105523361).
* (S)-Methylmalonyl-CoA <=> (R)-Methylmalonyl-CoA. (R)-Methylmalonyl-CoA <=> (S)-Methylmalonyl-CoA (R02765, EC 5.1.99.1). Catalysed by methylmalonyl-CoA/ethylmalonyl-CoA epimerase: MCEE (105514069).
* (R)-Methylmalonyl-CoA <=> Succinyl-CoA (R00833, EC 5.4.99.2). Catalysed by methylmalonyl-CoA mutase: MMUT (105524955).
* Succinate <=> Fumarate. Quinone + Succinate <=> Hydroquinone + Fumarate (R02164, EC 1.3.5.1). Catalysed by succinate dehydrogenase (ubiquinone) flavoprotein subunit: 105519700; succinate dehydrogenase (ubiquinone) iron-sulfur subunit: SDHB (105506040); succinate dehydrogenase (ubiquinone) cytochrome b560 subunit: 105513932, SDHC (105522928), 105525991; succinate dehydrogenase (ubiquinone) membrane anchor subunit: SDHD (105501018), 105524170.
* Fumarate <=> (S)-Malate. (S)-Malate <=> Fumarate + H2O (R01082, EC 4.2.1.2). Catalysed by fumarate hydratase, class II: FH (105521482).
* Crotonoyl-CoA <=> (S)-3-Hydroxybutanoyl-CoA. (S)-3-Hydroxybutanoyl-CoA <=> Crotonoyl-CoA + H2O (R03026, EC 4.2.1.17). Catalysed by enoyl-CoA hydratase: ECHS1; enoyl-CoA hydratase / 3-hydroxyacyl-CoA dehydrogenase / 3,2-trans-enoyl-CoA isomerase: EHHADH; enoyl-CoA hydratase / long-chain 3-hydroxyacyl-CoA dehydrogenase: HADHA.
* (S)-3-Hydroxybutanoyl-CoA <=> Acetoacetyl-CoA. (S)-3-Hydroxybutanoyl-CoA + NAD+ <=> Acetoacetyl-CoA + NADH + H+ (R01975, EC 1.1.1.35). Catalysed by 3-hydroxyacyl-CoA dehydrogenase: HADH (105514396); enoyl-CoA hydratase / 3-hydroxyacyl-CoA dehydrogenase / 3,2-trans-enoyl-CoA isomerase: EHHADH.
* Acetoacetyl-CoA <=> Acetyl-CoA. 2 Acetyl-CoA <=> CoA + Acetoacetyl-CoA (R00238, EC 2.3.1.9). Catalysed by acetyl-CoA C-acetyltransferase: ACAT1 (105500976), ACAT2 (105506735).
* Pyruvate <=> Oxaloacetate. ATP + Pyruvate + HCO3- <=> ADP + Orthophosphate + Oxaloacetate (R00344, EC 6.4.1.1). Catalysed by pyruvate carboxylase: PC (105512104).
* Oxaloacetate <=> (S)-Malate. (S)-Malate + NAD+ <=> Oxaloacetate + NADH + H+ (R00342, EC 1.1.1.37). Catalysed by malate dehydrogenase: MDH1 (105513714); malate dehydrogenase: MDH2 (105503352), 105518232.
* 2-Oxoglutarate <=> Isocitrate. Isocitrate + NADP+ <=> 2-Oxoglutarate + CO2 + NADPH + H+ (R00267, EC 1.1.1.42). Catalysed by isocitrate dehydrogenase: IDH2 (105516198), IDH1 (105517341), 105526800.
* Isocitrate <=> cis-Aconitate. Isocitrate <=> cis-Aconitate + H2O (R01900, EC 4.2.1.3). Catalysed by aconitate hydratase: ACO2 (105514002), ACO1 (105516445).
* cis-Aconitate <=> Citrate. Citrate <=> cis-Aconitate + H2O (R01325, EC 4.2.1.3). Catalysed by aconitate hydratase: ACO2, ACO1.
* Citrate <=> Acetyl-CoA. ATP + Citrate + CoA <=> ADP + Orthophosphate + Acetyl-CoA + Oxaloacetate (R00352, EC 2.3.3.8). Catalysed by ATP citrate (pro-S)-lyase: ACLY (105503149).
* (2S)-Ethylmalonyl-CoA <=> (2R)-Ethylmalonyl-CoA (R09979, EC 5.1.99.1). Catalysed by methylmalonyl-CoA/ethylmalonyl-CoA epimerase: MCEE.
* Oxaloacetate + Acetyl-CoA <=> Citrate. Citrate + CoA <=> Acetyl-CoA + H2O + Oxaloacetate (R00351, EC 2.3.3.1). Catalysed by citrate synthase: 105500546.
* Isocitrate <=> Oxalosuccinate. Isocitrate + NADP+ <=> Oxalosuccinate + NADPH + H+ (R01899, EC 1.1.1.42). Catalysed by isocitrate dehydrogenase: IDH2, IDH1, 105526800.
* Oxalosuccinate <=> 2-Oxoglutarate. Oxalosuccinate <=> 2-Oxoglutarate + CO2 (R00268, EC 1.1.1.42). Catalysed by isocitrate dehydrogenase: IDH2, IDH1, 105526800.
* 2-Oxoglutarate <=> L-Glutamate. L-Glutamate + NADP+ + H2O <=> 2-Oxoglutarate + Ammonia + NADPH + H+ (R00248, EC 1.4.1.3). Catalysed by glutamate dehydrogenase (NAD(P)+): 105519911, 105525922.
* Glutaryl-CoA <=> Crotonoyl-CoA. Glutaryl-CoA + Electron-transferring flavoprotein <=> Crotonoyl-CoA + Reduced electron-transferring flavoprotein + CO2 (R02488, EC 1.3.8.6). Catalysed by glutaryl-CoA dehydrogenase: GCDH (105520784).
* L-2-Aminoadipate <=> 2-Oxoadipate. L-2-Aminoadipate + 2-Oxoglutarate <=> 2-Oxoadipate + L-Glutamate (R01939, EC 2.6.1.39). Catalysed by kynurenine/2-aminoadipate aminotransferase: AADAT (105524390).
* Glycine <=> L-Serine. 5,10-Methylenetetrahydrofolate + Glycine + H2O <=> Tetrahydrofolate + L-Serine (R00945, EC 2.1.2.1). Catalysed by glycine hydroxymethyltransferase: SHMT2 (105500513), SHMT1 (105525857).
* L-Serine <=> Hydroxypyruvate. L-Serine + Glyoxylate <=> Hydroxypyruvate + Glycine (R00588, EC 2.6.1.45). Catalysed by alanine-glyoxylate transaminase / serine-glyoxylate transaminase / serine-pyruvate transaminase: AGXT (105502886).
* Hydroxypyruvate <=> D-Glycerate. D-Glycerate + NAD+ <=> Hydroxypyruvate + NADH + H+ (R01388, EC 1.1.1.81). Catalysed by glyoxylate/hydroxypyruvate reductase: GRHPR (105509920).
* D-Glycerate <=> 2-Phospho-D-glycerate. D-Glycerate + ATP <=> 2-Phospho-D-glycerate + ADP (R08572, EC 2.7.1.165). Catalysed by glycerate 2-kinase: GLYCTK (105523826).
* 2-Phospho-D-glycerate <=> Phosphoenolpyruvate. 2-Phospho-D-glycerate <=> Phosphoenolpyruvate + H2O (R00658, EC 4.2.1.11). Catalysed by enolase 1/2/3: ENO1 (105509141), 105513485, ENO2 (105519063), ENO3 (105523670).
* 5-Carboxy-2-pentenoyl-CoA <=> (3S)-3-Hydroxyadipyl-CoA. 5-Carboxy-2-pentenoyl-CoA + H2O <=> (3S)-3-Hydroxyadipyl-CoA (R06942, EC 4.2.1.17). Catalysed by enoyl-CoA hydratase: ECHS1; enoyl-CoA hydratase / 3-hydroxyacyl-CoA dehydrogenase / 3,2-trans-enoyl-CoA isomerase: EHHADH; enoyl-CoA hydratase / long-chain 3-hydroxyacyl-CoA dehydrogenase: HADHA.
* (3S)-3-Hydroxyadipyl-CoA <=> 3-Oxoadipyl-CoA. (3S)-3-Hydroxyadipyl-CoA + NAD+ <=> 3-Oxoadipyl-CoA + NADH + H+ (R06941, EC 1.1.1.35). Catalysed by 3-hydroxyacyl-CoA dehydrogenase: HADH; enoyl-CoA hydratase / 3-hydroxyacyl-CoA dehydrogenase / 3,2-trans-enoyl-CoA isomerase: EHHADH.
* Oxaloacetate <=> L-Aspartate. L-Aspartate + 2-Oxoglutarate <=> Oxaloacetate + L-Glutamate (R00355, EC 2.6.1.1). Catalysed by aspartate aminotransferase, cytoplasmic: GOT1 (105507162), GOT1L1 (105525169); aspartate aminotransferase, mitochondrial: GOT2 (105509584), 105519891.
* Pyruvate <=> L-Alanine. L-Alanine + 2-Oxoglutarate <=> Pyruvate + L-Glutamate (R00258, EC 2.6.1.2). Catalysed by alanine transaminase: GPT (105508965), GPT2 (105525878).
* Acetate <=> Acetyl-CoA. ATP + Acetate + CoA <=> AMP + Diphosphate + Acetyl-CoA (R00235, EC 6.2.1.1). Catalysed by acetyl-CoA synthetase: ACSS2 (105502564), ACSS1 (105519010).
* Formate + Tetrahydrofolate <=> 10-Formyltetrahydrofolate. Tetrahydrofolate + Formate + ATP <=> ADP + Orthophosphate + 10-Formyltetrahydrofolate (R00943, EC 6.3.4.3). Catalysed by methylenetetrahydrofolate dehydrogenase (NADP+) / methenyltetrahydrofolate cyclohydrolase / formyltetrahydrofolate synthetase: MTHFD1 (105517339).
* 10-Formyltetrahydrofolate <=> 5,10-Methenyltetrahydrofolate. 5,10-Methenyltetrahydrofolate + H2O <=> 10-Formyltetrahydrofolate + H+ (R01655, EC 3.5.4.9). Catalysed by methylenetetrahydrofolate dehydrogenase (NADP+) / methenyltetrahydrofolate cyclohydrolase / formyltetrahydrofolate synthetase: MTHFD1.
* 5,10-Methenyltetrahydrofolate <=> 5,10-Methylenetetrahydrofolate. 5,10-Methylenetetrahydrofolate + NADP+ <=> 5,10-Methenyltetrahydrofolate + NADPH (R01220, EC 1.5.1.5). Catalysed by methylenetetrahydrofolate dehydrogenase (NADP+) / methenyltetrahydrofolate cyclohydrolase / formyltetrahydrofolate synthetase: MTHFD1.
* (2R)-3-Sulfolactate <=> 3-Sulfopyruvate. (2R)-3-Sulfolactate + NAD+ <=> 3-Sulfopyruvate + NADH + H+ (R07136, EC 1.1.1.37). Catalysed by malate dehydrogenase: MDH1; malate dehydrogenase: MDH2, 105518232.
* 3-Oxopropanoate <=> Acetyl-CoA. 3-Oxopropanoate + CoA + NAD+ <=> Acetyl-CoA + CO2 + NADH + H+ (R00705, EC 1.2.1.18, 1.2.1.27). Catalysed by malonate-semialdehyde dehydrogenase (acetylating) / methylmalonate-semialdehyde dehydrogenase: ALDH6A1 (105517169).
* 3-Oxopropanoate <=> Acetyl-CoA. 3-Oxopropanoate + CoA + NADP+ <=> Acetyl-CoA + CO2 + NADPH + H+ (R00706, EC 1.2.1.18). Catalysed by malonate-semialdehyde dehydrogenase (acetylating) / methylmalonate-semialdehyde dehydrogenase: ALDH6A1.
* Glycerone <=> Glycerone phosphate. ATP + Glycerone <=> ADP + Glycerone phosphate (R01011, EC 2.7.1.29). Catalysed by triose/dihydroxyacetone kinase / FAD-AMP lyase (cyclizing): TKFC (105512304).
* D-Fructose 6-phosphate <=> D-Fructose 1,6-bisphosphate. ATP + D-Fructose 6-phosphate <=> ADP + D-Fructose 1,6-bisphosphate (R00756, EC 2.7.1.11). Catalysed by 6-phosphofructokinase 1: PFKM (105507667), PFKL (105520412), PFKP (105521713).
* (S)-Malate <=> Pyruvate + CO2. (S)-Malate + NADP+ <=> Pyruvate + CO2 + NADPH + H+ (R00216, EC 1.1.1.40). Catalysed by malate dehydrogenase (oxaloacetate-decarboxylating)(NADP+): ME3 (105509310), ME1 (105519930).
* Sulfate <=> Adenylyl sulfate. ATP + Sulfate <=> Diphosphate + Adenylyl sulfate (R00529, EC 2.7.7.4). Catalysed by 3'-phosphoadenosine 5'-phosphosulfate synthase: PAPSS2 (105509514), PAPSS1 (105514392).
* Adenylyl sulfate <=> 3'-Phosphoadenylyl sulfate. ATP + Adenylyl sulfate <=> ADP + 3'-Phosphoadenylyl sulfate (R00509, EC 2.7.1.25). Catalysed by 3'-phosphoadenosine 5'-phosphosulfate synthase: PAPSS2, PAPSS1.
* Acetaldehyde <=> Acetate. Acetaldehyde + NAD+ + H2O <=> Acetate + NADH + H+ (R00710, EC 1.2.1.3). Catalysed by aldehyde dehydrogenase (NAD+): ALDH2 (105507919), ALDH1B1 (105509929), ALDH3A2 (105523481); aldehyde dehydrogenase family 9 member A1: ALDH9A1 (105505518); aldehyde dehydrogenase family 7 member A1: ALDH7A1 (105511908), 105519793.
* Acetaldehyde <=> Acetate. Acetaldehyde + NADP+ + H2O <=> Acetate + NADPH + H+ (R00711, EC 1.2.1.5). Catalysed by aldehyde dehydrogenase (NAD(P)+): ALDH3B1 (105512075), ALDH3B2 (105512076), ALDH3A1 (105523483).
* Ethylene oxide <=> Ethylene glycol. Ethylene oxide + H2O <=> Ethylene glycol (R05842, EC 3.3.2.10). Catalysed by soluble epoxide hydrolase / lipid-phosphate phosphatase: EPHX2 (105513660).
* Glycolate <=> Glyoxylate. Glycolate + NADP+ <=> Glyoxylate + NADPH + H+ (R00465, EC 1.1.1.79). Catalysed by glyoxylate/hydroxypyruvate reductase: GRHPR.
* Glycolate <=> Glyoxylate. Glycolate + Oxygen <=> Glyoxylate + Hydrogen peroxide (R00475, EC 1.1.3.15). Catalysed by (S)-2-hydroxy-acid oxidase: HAO2 (105505269), HAO1 (105511002).
* Succinate <=> Succinyl-CoA. ITP + Succinate + CoA <=> IDP + Orthophosphate + Succinyl-CoA (R00727, EC 6.2.1.4). Catalysed by succinyl-CoA synthetase alpha subunit: SUCLG1 (105527491); succinyl-CoA synthetase beta subunit: SUCLA2 (105510092), SUCLG2 (105515366).
* Fumarate + Acetoacetate <=> 4-Fumarylacetoacetate. Acetoacetate + Fumarate <=> 4-Fumarylacetoacetate + H2O (R01364, EC 3.7.1.2). Catalysed by fumarylacetoacetase: FAH (105509224).
* Pyruvate <=> Phosphoenolpyruvate. ATP + Pyruvate <=> ADP + Phosphoenolpyruvate (R00200, EC 2.7.1.40). Catalysed by pyruvate kinase: PKM (105520216), 105522194.
* Pyruvate <=> Acetyl-CoA. Pyruvate + CoA + NAD+ <=> Acetyl-CoA + CO2 + NADH + H+ (R00209, EC 1.2.1.104). Catalysed by pyruvate dehydrogenase E1 component subunit alpha: 105500603, PDHA2 (105505171), PDHA1 (105510426); pyruvate dehydrogenase E1 component subunit beta: PDHB (105515408); dihydrolipoyl dehydrogenase: DLD (105516116); pyruvate dehydrogenase E2 component (dihydrolipoyllysine-residue acetyltransferase): DLAT (105501196), 105519040.
* Succinate semialdehyde <=> Succinate. Succinate semialdehyde + NAD+ + H2O <=> Succinate + NADH + H+ (R00713, EC 1.2.1.24). Catalysed by succinate-semialdehyde dehydrogenase: ALDH5A1 (105526826).
* Oxaloacetate <=> Phosphoenolpyruvate. GTP + Oxaloacetate <=> GDP + Phosphoenolpyruvate + CO2 (R00431, EC 4.1.1.32). Catalysed by phosphoenolpyruvate carboxykinase (GTP): PCK2 (105503742), PCK1 (105507958).
* Oxaloacetate <=> Phosphoenolpyruvate. ITP + Oxaloacetate <=> IDP + Phosphoenolpyruvate + CO2 (R00726, EC 4.1.1.32). Catalysed by phosphoenolpyruvate carboxykinase (GTP): PCK2, PCK1.
* L-Glutamate <=> 2-Oxoglutarate. L-Glutamate + NAD+ + H2O <=> 2-Oxoglutarate + Ammonia + NADH + H+ (R00243, EC 1.4.1.3). Catalysed by glutamate dehydrogenase (NAD(P)+): 105519911, 105525922.
